Phenylalanine metabolism in Escherichia coli 4 0967
Subsystem of AGORA2 Escherichia coli 4 0967, a genome-scale metabolic model of Escherichia coli 4 0967, version 2.01. It holds 34 reactions and 39 genes.

- 3-hydroxycinnamic acid + proton + Nicotinamide adenine dinucleotide - reduced + O2 -> 2,3-dihydroxicinnamic acid + Water + Nicotinamide adenine dinucleotide in the cytosol. 3-hydroxycinnamate hydroxylase (EC 1.14.13.-), encoded by EC40967_RS21835.
- 2,3-dihydroxicinnamic acid + O2 -> proton + 2-hydroxy-6-ketononatrienedioate in the cytosol. 2,3-dihydroxycinnamate 1,2-dioxygenase (EC 1.13.11.16), encoded by EC40967_RS21840.
- Water + 2-hydroxy-6-ketononatrienedioate -> Fumarate + proton + 2-Oxopent-4-enoate in the cytosol. 2-hydroxy-6-ketononotrienedioate hydrolase (EC 3.7.1.14), encoded by EC40967_RS21845.
- Water + 2-Oxopent-4-enoate -> 4-Hydroxy-2-oxopentanoate in the cytosol. 2-oxopent-4-enoate hydratase (EC 4.2.1.80), encoded by WP_000160720.1 or EC40967_RS21850.
- 4-Hydroxy-2-oxopentanoate -> Acetaldehyde + Pyruvate in the cytosol. 4-hydroxy-2-oxopentanoate aldolase (EC 4.1.3.39), encoded by (EC40967_RS21860 or WP_001013499.1) or (WP_001013499.1 or EC40967_RS21860).
- 3-(3-hydroxy-phenyl)propionate + proton + Nicotinamide adenine dinucleotide - reduced + O2 -> 3-(2,3-Dihydroxyphenyl)propanoate + Water + Nicotinamide adenine dinucleotide in the cytosol. 3-(3-hydroxy-phenyl)propionate hydroxylase (EC 1.14.13.-), encoded by EC40967_RS21835.
- 3-(2,3-Dihydroxyphenyl)propanoate + O2 -> proton + 2-Hydroxy-6-oxonona-2,4-diene-1,9-dioate in the cytosol. 2,3-dihydroxypheylpropionate 1,2-dioxygenase (EC 1.13.11.16), encoded by EC40967_RS21840.
- Water + 2-Hydroxy-6-oxonona-2,4-diene-1,9-dioate -> proton + 2-Oxopent-4-enoate + Succinate in the cytosol. 2-hydroxy-6-ketonona-2,4-dienedioic acid hydrolase (EC 3.7.1.-), encoded by EC40967_RS21845.
- trans-Cinnamate + proton + Nicotinamide adenine dinucleotide - reduced + O2 -> cis-3-(3-carboxyethenyl)-3,5-cyclohexadiene-1,2-diol + Nicotinamide adenine dinucleotide in the cytosol. Cinnamate dioxygenase (EC 1.14.12.19, 1.14.12.-), encoded by EC40967_RS13435 or EC40967_RS13440.
- cis-3-(3-carboxyethenyl)-3,5-cyclohexadiene-1,2-diol + Nicotinamide adenine dinucleotide -> 2,3-dihydroxicinnamic acid + proton + Nicotinamide adenine dinucleotide - reduced in the cytosol. 2,3-dihydroxycinnamate dehydrogenase (EC 1.3.1.87), encoded by EC40967_RS13450.
- D-Erythrose 4-phosphate + Water + Phosphoenolpyruvate -> 2-Dehydro-3-deoxy-D-arabino-heptonate 7-phosphate + hydrogenphosphate in the cytosol. 3-deoxy-D-arabino-heptulosonate 7-phosphate synthetase (EC 4.1.2.15), encoded by (EC40967_RS16990 or EC40967_RS13780 or EC40967_RS24125) and unknown genes.
- 2-Dehydro-3-deoxy-D-arabino-heptonate 7-phosphate -> 3-Dehydroquinate + hydrogenphosphate in the cytosol. 3-dehydroquinate synthase (EC 4.2.3.4), encoded by EC40967_RS06055 or WP_000439850.1.
- 3-Dehydroquinate -> 3-Dehydroshikimate + Water in the cytosol. 3-dehydroquinate dehydratase, irreversible (EC 4.2.1.10), encoded by EC40967_RS16925.
- 3-Dehydroshikimate + proton + Nicotinamide adenine dinucleotide phosphate - reduced <-> Nicotinamide adenine dinucleotide phosphate + Shikimate in the cytosol. shikimate dehydrogenase (EC 1.1.1.25), encoded by EC40967_RS06535 or EC40967_RS16920 or WP_000451238.1 or WP_000383460.1.
- Nicotinamide adenine dinucleotide + Shikimate <-> 3-Dehydroshikimate + proton + Nicotinamide adenine dinucleotide - reduced in the cytosol. shikimate:NAD+ 3-oxidoreductase, encoded by WP_000383460.1.
- ATP + Shikimate -> ADP + proton + Shikimate 5-phosphate in the cytosol. shikimate kinase (EC 2.7.1.71), encoded by 869687.5.1181_1.peg.
- Phosphoenolpyruvate + Shikimate 5-phosphate <-> 5-O-(1-Carboxyvinyl)-3-phosphoshikimate + hydrogenphosphate in the cytosol. 3-phosphoshikimate 1-carboxyvinyltransferase (EC 2.5.1.19), encoded by 869687.5.2349_6.peg.
- 5-O-(1-Carboxyvinyl)-3-phosphoshikimate -> chorismate + hydrogenphosphate in the cytosol. chorismate synthase (EC 4.2.3.5), encoded by 869687.5.2428_9.peg.
- chorismate -> Prephenate in the cytosol. chorismate mutase (EC 5.4.99.5), encoded by 869687.5.2686_10_13.peg or 869687.5.2687_10_23.peg.
- L-Arogenate + 2-Oxoglutarate <-> L-glutamate + Prephenate in the cytosol. L-arogenate aminotransferase, encoded by WP_001297164.1 or EC40967_RS07580.
- 2-Oxoglutarate + L-phenylalanine <-> L-glutamate + keto-phenylpyruvate in the cytosol. Phenylalanine Transaminase (EC 2.6.1.1, 2.6.1.42, 2.6.1.5, 2.6.1.57, 2.6.1.58, 2.6.1.9), encoded by 869687.5.208_20.peg or 869687.5.2326_21.peg or 869687.5.3828_21.peg or 869687.5.464_16.peg or 869687.5.5227_21.peg.
- O2 + keto-phenylpyruvate -> 2-Hydroxyphenylacetate + Carbon dioxide in the cytosol. Phenylpyruvate:Oxygen Oxidoreductase (Hydroxylating, Decarboxylating) (EC 1.13.11.27), encoded by EC40967_RS18560 or EC40967_RS18560.
- L-Arogenate + Oxaloacetate <-> L-aspartate + Prephenate in the cytosol. L-arogenate:2-oxoglutarate aminotransferase (EC 2.6.1.57), encoded by 869687.5.208_20.peg or 869687.5.2326_21.peg or 869687.5.3828_21.peg or 869687.5.464_16.peg or 869687.5.5227_21.peg.
- proton + Prephenate -> Carbon dioxide + Water + keto-phenylpyruvate in the cytosol. prephenate dehydratase (EC 4.2.1.51), encoded by 869687.5.2686_10_13.peg.
- Nicotinamide adenine dinucleotide phosphate + Quinate <-> 3-Dehydroquinate + proton + Nicotinamide adenine dinucleotide phosphate - reduced in the cytosol. L-quinate:NADP+ 3-oxidoreductase, encoded by WP_000383460.1.
- Nicotinamide adenine dinucleotide + Quinate <-> 3-Dehydroquinate + proton + Nicotinamide adenine dinucleotide - reduced in the cytosol. Quinate:NAD+ 5-oxidoreductase, encoded by WP_000383460.1.
- proton + Melilotate + Nicotinamide adenine dinucleotide - reduced + O2 -> 3-(2,3-Dihydroxyphenyl)propanoate + Water + Nicotinamide adenine dinucleotide in the cytosol. Melilotate 3-monooxygenase (EC 1.14.13.4), encoded by EC40967_RS21835.
- proton + L-phenylalanine -> Carbon dioxide + 2-phenylethanamine in the cytosol. L-Phenylalanine Carboxy-Lyase (EC 4.1.1.28, 4.1.1.53), encoded by WP_001005579.1 or EC40967_RS02920.
- proton + Nicotinamide adenine dinucleotide - reduced + O2 + Phenylpropanoate -> cis-3-(3-carboxyethyl)-3,5-cyclohexadiene-1,2-diol + Nicotinamide adenine dinucleotide in the cytosol. Phenylpropanoate Dioxygenase (EC 1.14.12.19), encoded by EC40967_RS13435 or EC40967_RS13440 or (EC40967_RS13445 and EC40967_RS13455).
- cis-3-(3-carboxyethyl)-3,5-cyclohexadiene-1,2-diol + Nicotinamide adenine dinucleotide -> 3-(2,3-Dihydroxyphenyl)propanoate + proton + Nicotinamide adenine dinucleotide - reduced in the cytosol. 2,3-dihydroxyphenylpropionate dehydrogenase (EC 1.3.1.87), encoded by EC40967_RS13450.
- Water + Nicotinamide adenine dinucleotide + phenylacetaldehyde -> 2 proton + Nicotinamide adenine dinucleotide - reduced + phenylacetate in the cytosol. Phenylacetaldehyde:NAD+ Oxidoreductase Phenylalanine Metabolism Styrene Degradation (EC 1.2.1.5), encoded by EC40967_RS26820.
- ATP + Coenzyme A + phenylacetate -> AMP + phenylacetyl-CoA(4-) + Diphosphate in the cytosol. Phenylacetate Coenzyme A Ligase (EC 6.2.1.30), encoded by EC40967_RS26755.
- Water + O2 + phenylacetyl-CoA(4-) -> cis-dihydrodiol derivative of phenylacetyl-CoA in the cytosol. predicted multicomponent oxygenase/reductase subunit for phenylacetic acid degradation (EC 1.14.13.149), no gene assigned.
- Coenzyme A + cis-dihydrodiol derivative of phenylacetyl-CoA + Water -> Acetyl-CoA + 3-hydroxyadipyl-CoA in the cytosol. Beta-ketoadipyl-CoA thiolase (EC 2.3.1.16), no gene assigned.